A KEGG organism pathway
Organism: Streptomyces buecherae (Prokaryotes > Bacteria > Actinomycetota > Streptomyces) (part 2 of 3)
The steps and any description are KEGG's general ones. This genome's genes are matched to them by orthology.

Reaction sequence 21 (genes listed for only part of it):
(1) L-Glutamate + L-Cysteine => gamma-L-Glutamyl-L-cysteine. ATP + L-Glutamate + L-Cysteine <=> ADP + Orthophosphate + gamma-L-Glutamyl-L-cysteine (R00894, EC 6.3.2.2). Catalysed by glutamate---cysteine ligase: egtA (H7H31_32645).
(2) New starting compound: L-Histidine => Hercynine. L-Histidine + 3 S-Adenosyl-L-methionine + H+ <=> Hercynine + 3 S-Adenosyl-L-homocysteine (R01169, EC 2.1.1.44). Catalysed by L-histidine Nalpha-methyltransferase: egtD (H7H31_32630).
(3) gamma-L-Glutamyl-L-cysteine + Hercynine => gamma-L-Glutamyl-S-(hercyn-2-yl)-L-cysteine S-oxide. Hercynine + gamma-L-Glutamyl-L-cysteine + Oxygen <=> gamma-L-Glutamyl-S-(hercyn-2-yl)-L-cysteine S-oxide + H2O (R11013, EC 1.14.99.50). Catalysed by gamma-glutamyl hercynylcysteine S-oxide synthase: H7H31_32640.
(4) gamma-L-Glutamyl-S-(hercyn-2-yl)-L-cysteine S-oxide => S-(Hercyn-2-yl)-L-cysteine S-oxide. gamma-L-Glutamyl-S-(hercyn-2-yl)-L-cysteine S-oxide + H2O <=> S-(Hercyn-2-yl)-L-cysteine S-oxide + L-Glutamate (R11021, EC 3.5.1.118). Catalysed by gamma-glutamyl hercynylcysteine S-oxide hydrolase: egtC (H7H31_32635).
(5) S-(Hercyn-2-yl)-L-cysteine S-oxide => Ergothioneine. Reaction R11023. No gene is listed for this step.

Reaction sequence 22 (genes listed for only part of it):
(1) Lycopene <=> gamma-Carotene (R05341, EC 5.5.1.19). Catalysed by lycopene beta-cyclase: H7H31_01635.
(2) gamma-Carotene <=> beta-Carotene (R03824, EC 5.5.1.19). Catalysed by lycopene beta-cyclase: H7H31_01635.
(3) beta-Carotene <=> beta-Cryptoxanthin. Reaction R07558. No gene is listed for this step.
(4) beta-Cryptoxanthin <=> Zeaxanthin. Reaction R07559. No gene is listed for this step.

Further reactions:
7,9,12-Octaketide intermediate 3 <=> Octaketide bicyclic intermediate. 7,9,12-Octaketide intermediate 3 <=> Octaketide bicyclic intermediate + H2O (R09305, EC 4.-.-.-). Catalysed by cyclase: H7H31_05175.
3-Oxo-OPC8-CoA <=> OPC6-CoA. OPC6-CoA + Acetyl-CoA <=> CoA + 3-Oxo-OPC8-CoA (R07891, EC 2.3.1.16). Catalysed by acetyl-CoA acyltransferase: H7H31_06490.
3-Oxo-OPC6-CoA <=> OPC4-CoA. OPC4-CoA + Acetyl-CoA <=> CoA + 3-Oxo-OPC6-CoA (R07895, EC 2.3.1.16). Catalysed by acetyl-CoA acyltransferase: H7H31_06490.
3-Oxo-OPC4-CoA <=> (+)-7-Isojasmonic acid CoA. (+)-7-Isojasmonic acid CoA + Acetyl-CoA <=> CoA + 3-Oxo-OPC4-CoA (R07899, EC 2.3.1.16). Catalysed by acetyl-CoA acyltransferase: H7H31_06490.
Acetyl-CoA <=> Acetoacetyl-CoA. 2 Acetyl-CoA <=> CoA + Acetoacetyl-CoA (R00238, EC 2.3.1.16, 2.3.1.9). Catalysed by acetyl-CoA C-acetyltransferase: H7H31_09035, H7H31_22000, H7H31_25865, H7H31_29920; acetyl-CoA acyltransferase: H7H31_06490.
trans-Anhydromevalonate 5-phosphate <=> Isopentenyl phosphate. trans-Anhydromevalonate 5-phosphate <=> Isopentenyl phosphate + CO2 (R12895, EC 4.1.1.126). Catalysed by flavin prenyltransferase: H7H31_13760.
Chorismate <=> 2-Amino-2-deoxyisochorismate. 2-Amino-2-deoxyisochorismate + L-Glutamate <=> Chorismate + L-Glutamine (R08956, EC 2.6.1.86). Catalysed by 2-amino-4-deoxychorismate synthase: H7H31_26910.
Chorismate <=> Isochorismate (R01717, EC 5.4.4.2). Catalysed by isochorismate synthase: dhbC (H7H31_28740).
2-Phosphoglycolate <=> Glycolate. 2-Phosphoglycolate + H2O <=> Glycolate + Orthophosphate (R01334, EC 3.1.3.18). Catalysed by phosphoglycolate phosphatase: H7H31_20155, H7H31_23150, H7H31_23995.
Glycolate + Oxygen <=> Glyoxylate + Hydrogen peroxide (R00475, EC 1.1.3.15). Catalysed by glycolate dehydrogenase FAD-linked subunit: H7H31_22865.
Hydrogen peroxide <=> Oxygen. 2 Hydrogen peroxide <=> Oxygen + 2 H2O (R00009, EC 1.11.1.6). Catalysed by catalase: H7H31_03190, H7H31_10340, H7H31_10955.
Glyoxylate + L-Glutamate <=> 2-Oxoglutarate + Glycine. Glycine + 2-Oxoglutarate <=> Glyoxylate + L-Glutamate (R00372, EC 2.6.1.-). Catalysed by 2-aminoadipate transaminase: H7H31_12545.
Glycine <=> L-Serine. 5,10-Methylenetetrahydrofolate + Glycine + H2O <=> Tetrahydrofolate + L-Serine (R00945, EC 2.1.2.1). Catalysed by glycine hydroxymethyltransferase: H7H31_08550, H7H31_09210.
Glycine <=> Ammonia. Glycine + Tetrahydrofolate + NAD+ <=> 5,10-Methylenetetrahydrofolate + Ammonia + CO2 + NADH + H+ (R01221, EC 1.4.1.27). Catalysed by glycine cleavage system P protein (glycine dehydrogenase): gcvP (H7H31_02010); dihydrolipoyl dehydrogenase: H7H31_06345, lpdA (H7H31_26625); glycine cleavage system T protein (aminomethyltransferase): gcvT (H7H31_08540); glycine cleavage system H protein: gcvH (H7H31_08545).
1,4-Dihydroxy-2-naphthoate + all-trans-Polyprenyl diphosphate <=> Demethylmenaquinol. all-trans-Polyprenyl diphosphate + 1,4-Dihydroxy-2-naphthoate <=> Demethylmenaquinol + Diphosphate + CO2 (R10757, EC 2.5.1.74). Catalysed by 1,4-dihydroxy-2-naphthoate polyprenyltransferase: H7H31_09675, H7H31_33050.
Demethylmenaquinol <=> Menaquinol. Demethylmenaquinol + S-Adenosyl-L-methionine <=> Menaquinol + S-Adenosyl-L-homocysteine (R09736, EC 2.1.1.163). Catalysed by demethylmenaquinone methyltransferase / 2-methoxy-6-polyprenyl-1,4-benzoquinol methylase: H7H31_13690.
D-Fructose 6-phosphate <=> D-Mannose 6-phosphate. D-Mannose 6-phosphate <=> D-Fructose 6-phosphate (R00772, EC 5.3.1.8). Catalysed by mannose-6-phosphate isomerase: manA (H7H31_22430).
D-Mannose 6-phosphate <=> D-Mannose 1-phosphate (R01818, EC 5.4.2.8). Catalysed by phosphomannomutase: H7H31_21705, H7H31_22415; mannose-1-phosphate guanylyltransferase / phosphomannomutase: H7H31_02060.
D-Mannose 1-phosphate <=> GDP-mannose. GTP + D-Mannose 1-phosphate <=> Diphosphate + GDP-mannose (R00885, EC 2.7.7.13). Catalysed by mannose-1-phosphate guanylyltransferase: H7H31_22355; mannose-1-phosphate guanylyltransferase / phosphomannomutase: H7H31_02060.
Anthranilate <=> Anthraniloyl-CoA. ATP + Anthranilate + CoA <=> AMP + Diphosphate + Anthraniloyl-CoA (R00982, EC 6.2.1.32). Catalysed by 2-aminobenzoate-CoA ligase: H7H31_06620.
Anthraniloyl-CoA <=> 2-Methylquinolin-4-ol. Anthraniloyl-CoA + 2 Malonyl-CoA <=> 2-Methylquinolin-4-ol + 3 CO2 + 3 CoA (R12049, EC 2.3.1.-). Catalysed by acyl carrier protein: H7H31_03500, H7H31_18285, H7H31_23800, H7H31_25520, H7H31_26450, H7H31_31770, H7H31_31860.
Indoleglycerol phosphate <=> Indole. Indoleglycerol phosphate <=> Indole + D-Glyceraldehyde 3-phosphate (R02340, EC 4.2.1.20). Catalysed by tryptophan synthase alpha chain: H7H31_27340; tryptophan synthase beta chain: trpB.
L-Methionine <=> S-Adenosyl-L-methionine. Orthophosphate + Diphosphate + S-Adenosyl-L-methionine <=> ATP + L-Methionine + H2O (R00177, EC 2.5.1.6). Catalysed by S-adenosylmethionine synthetase: H7H31_03905.
L-4-Hydroxyphenylglycine + L-Arginine + L-Serine <=> Nocardicin G. 5 ATP + 3 L-4-Hydroxyphenylglycine + L-Arginine + L-Serine + H2O <=> 5 AMP + 5 Diphosphate + Nocardicin G + L-4-Hydroxyphenylglycyl-L-arginine (R10880). Catalysed by MbtH protein: H7H31_01750, H7H31_02490, H7H31_22730, H7H31_24030.
O-Phospho-L-serine <=> N-[(2S)-2-Amino-2-carboxyethyl]-L-glutamate. O-Phospho-L-serine + L-Glutamate <=> N-[(2S)-2-Amino-2-carboxyethyl]-L-glutamate + Orthophosphate (R11705, EC 2.5.1.140). Catalysed by N-(2-amino-2-carboxyethyl)-L-glutamate synthase: sbnA (H7H31_29545).
L-Tryptophan <=> Tryptamine. L-Tryptophan <=> Tryptamine + CO2 (R00685, EC 4.1.1.105, 4.1.1.28). Catalysed by aromatic-L-amino-acid/L-tryptophan decarboxylase: H7H31_00060, H7H31_25475.
Amylose <=> Starch (R02110, EC 2.4.1.18). Catalysed by 1,4-alpha-glucan branching enzyme: glgB (H7H31_08820).
Starch <=> Maltodextrin. Starch + n H2O <=> (n+1) Maltodextrin (R11261, EC 3.2.1.68). Catalysed by isoamylase: glgX (H7H31_06335).
Octaketide bicyclic intermediate <=> (S)-Chiral alcohol. Octaketide bicyclic intermediate + NADPH + H+ <=> (S)-Chiral alcohol + NADP+ (R09306, EC 1.1.1.-). Catalysed by ketoreductase RED1: H7H31_14990.
(S)-Chiral alcohol <=> (S)-Hemiketal (R09307). Catalysed by ketoreductase RED1: H7H31_14990.
(S)-Hemiketal <=> (S)-DNPA. (S)-Hemiketal <=> (S)-DNPA + H2O (R09308, EC 4.2.1.-). Catalysed by ketoreductase RED1: H7H31_14990.
L-Aspartate <=> (2S)-2-Nitrobutanedioate. L-Aspartate + 3 NADPH + 3 H+ + 3 Oxygen <=> (2S)-2-Nitrobutanedioate + 3 NADP+ + 4 H2O (R12907, EC 1.14.13.248). Catalysed by L-aspartate N-monooxygenase (nitrosuccinate-forming): H7H31_09700, H7H31_25340.
(2S)-2-Nitrobutanedioate <=> Nitrite. (2S)-2-Nitrobutanedioate <=> Fumarate + Nitrite (R12947, EC 4.3.99.5). Catalysed by nitrosuccinate lyase: pcaB (H7H31_09705), pcaB (H7H31_25345).
2-Hydroxy-5-methyl-1-naphthoate <=> 2,7-Dihydroxy-5-methyl-1-naphthoate. 2-Hydroxy-5-methyl-1-naphthoate + 2 Reduced ferredoxin + 2 H+ + Oxygen <=> 2,7-Dihydroxy-5-methyl-1-naphthoate + 2 Oxidized ferredoxin + H2O (R10796, EC 1.14.15.31). Catalysed by 2-hydroxy-5-methyl-1-naphthoate 7-hydroxylase: H7H31_06885, H7H31_25020.
(S)-beta-Tyrosyl-[pcp] <=> (S)-3-Chloro-beta-tyrosyl-[pcp]. (S)-beta-Tyrosyl-[pcp] + FADH2 + Cl- + Oxygen + H+ <=> (S)-3-Chloro-beta-tyrosyl-[pcp] + FAD + 2 H2O (R11368, EC 1.14.19.-). Catalysed by flavin reductase: H7H31_25395.
delta-Carotene <=> alpha-Carotene (R06962, EC 5.5.1.19). Catalysed by lycopene beta-cyclase: H7H31_01635.
(R)-2-Aza-beta-tyrosyl-[pcp] <=> (R)-2-Aza-3-chloro-beta-tyrosyl-[pcp]. (R)-2-Aza-beta-tyrosyl-[pcp] + FADH2 + Cl- + Oxygen + H+ <=> (R)-2-Aza-3-chloro-beta-tyrosyl-[pcp] + FAD + 2 H2O (R11393, EC 1.14.19.-). Catalysed by flavin reductase: H7H31_25395.
Fe-coproporphyrin III <=> Heme. Fe-coproporphyrin III + 2 Hydrogen peroxide <=> Heme + 2 CO2 + 4 H2O (R11522, EC 1.3.98.5). Catalysed by hydrogen peroxide-dependent heme synthase: H7H31_06440.
L-Arogenate <=> L-Phenylalanine. L-Arogenate <=> L-Phenylalanine + H2O + CO2 (R00691, EC 4.2.1.51). Catalysed by prephenate dehydratase: pheA.
Cadaverine => N-Hydroxycadaverine. Cadaverine + FADH2 + Oxygen <=> N-Hydroxycadaverine + FAD + H2O (R13598, EC 1.14.13.-). Catalysed by putrescine/cadaverine/1,3-diaminopropane N-hydroxylase: H7H31_27535.
trans,trans-Farnesyl diphosphate <=> di-trans,poly-cis-Undecaprenyl diphosphate. trans,trans-Farnesyl diphosphate + 8 Isopentenyl diphosphate <=> di-trans,poly-cis-Undecaprenyl diphosphate + 8 Diphosphate (R06447, EC 2.5.1.31). Catalysed by undecaprenyl diphosphate synthase: H7H31_24925.
trans,trans-Farnesyl diphosphate <=> (1E,4S,5E,7R)-Germacra-1(10),5-dien-11-ol. trans,trans-Farnesyl diphosphate + H2O <=> (1E,4S,5E,7R)-Germacra-1(10),5-dien-11-ol + Diphosphate (R07647, EC 4.2.3.22). Catalysed by germacradienol/geosmin synthase: H7H31_13965.
(1E,4S,5E,7R)-Germacra-1(10),5-dien-11-ol <=> Geosmin. (1E,4S,5E,7R)-Germacra-1(10),5-dien-11-ol + H2O <=> Geosmin + Acetone (R09487, EC 4.1.99.16). Catalysed by germacradienol/geosmin synthase: H7H31_13965.
Acyl-carrier protein + Malonyl-CoA <=> Malonyl-[acyl-carrier protein]. Malonyl-CoA + Acyl-carrier protein <=> CoA + Malonyl-[acyl-carrier protein] (R01626, EC 2.3.1.39). Catalysed by [acyl-carrier-protein] S-malonyltransferase: H7H31_05645, fabD (H7H31_18360), H7H31_25530.
Ultra-long-chain mono-unsaturated trans-2-enoyl-[acyl-carrier protein] <=> Ultra-long-chain mono-unsaturated acyl-[acyl-carrier protein]. Ultra-long-chain mono-unsaturated acyl-[acyl-carrier protein] + NAD+ <=> Ultra-long-chain mono-unsaturated trans-2-enoyl-[acyl-carrier protein] + NADH + H+ (R13269, EC 1.3.1.118). Catalysed by meromycolic acid enoyl-[acyl-carrier protein] reductase: fabI (H7H31_03555), fabI (H7H31_28205).
Ultra-long-chain di-unsaturated trans-2-enoyl-[acyl-carrier protein] <=> Ultra-long-chain di-unsaturated acyl-[acyl-carrier protein]. Ultra-long-chain di-unsaturated acyl-[acyl-carrier protein] + NAD+ <=> Ultra-long-chain di-unsaturated trans-2-enoyl-[acyl-carrier protein] + NADH + H+ (R13273, EC 1.3.1.118). Catalysed by meromycolic acid enoyl-[acyl-carrier protein] reductase: fabI.
Acetyl-CoA <=> Malonyl-CoA. ATP + Acetyl-CoA + HCO3- <=> ADP + Orthophosphate + Malonyl-CoA (R00742, EC 6.4.1.2). Catalysed by acetyl-CoA/propionyl-CoA/long-chain acyl-CoA carboxylase, biotin carboxylase, biotin carboxyl carrier protein: H7H31_18375, H7H31_21735.
Acetaldehyde <=> Acetate. Acetaldehyde + NAD+ + H2O <=> Acetate + NADH + H+ (R00710, EC 1.2.1.3). Catalysed by aldehyde dehydrogenase (NAD+): H7H31_05245, H7H31_18475, H7H31_21690.
Acetate <=> Acetyl-CoA. ATP + Acetate + CoA <=> AMP + Diphosphate + Acetyl-CoA (R00235, EC 6.2.1.1). Catalysed by acetyl-CoA synthetase: H7H31_05890, acs (H7H31_17870).
Propanoyl-CoA + Acetyl-CoA <=> 2-Methylacetoacetyl-CoA. Propanoyl-CoA + Acetyl-CoA <=> CoA + 2-Methylacetoacetyl-CoA (R00927, EC 2.3.1.16). Catalysed by acetyl-CoA acyltransferase: H7H31_06490.
cis-beta-D-Glucosyl-2-hydroxycinnamate <=> cis-2-Hydroxycinnamate. cis-beta-D-Glucosyl-2-hydroxycinnamate + H2O <=> cis-2-Hydroxycinnamate + D-Glucose (R04998, EC 3.2.1.21). Catalysed by beta-glucosidase: H7H31_31970.
Acetaldehyde <=> Acetate. Acetaldehyde + NADP+ + H2O <=> Acetate + NADPH + H+ (R00711, EC 1.2.1.-). Catalysed by aldehyde dehydrogenase: H7H31_31270.
Malonyl-CoA <=> Dodecanoyl-[acyl-carrier protein]. Malonyl-CoA + Acetyl-CoA <=> Dodecanoyl-[acyl-carrier protein] (R11671). Catalysed by 3-oxoacyl-[acyl-carrier protein] reductase: fabG (H7H31_01585), H7H31_01685, H7H31_03415, H7H31_06085, H7H31_10205, fabG (H7H31_18325), H7H31_25955, H7H31_28120, fabG (H7H31_28200), fabG (H7H31_30880), H7H31_33305; [acyl-carrier-protein] S-malonyltransferase: H7H31_05645, fabD, H7H31_25530.
L-Aspartate <=> Oxaloacetate. L-Aspartate + 2-Oxoglutarate <=> Oxaloacetate + L-Glutamate (R00355, EC 2.6.1.1). Catalysed by aspartate aminotransferase: H7H31_13290.
Phosphoenolpyruvate + Glycerone <=> Pyruvate + Glycerone phosphate (R01012, EC 2.7.1.121). Catalysed by phosphoenolpyruvate---glycerone phosphotransferase subunit DhaK: dhaK (H7H31_02430).
Glycerone phosphate <=> sn-Glycerol 1-phosphate. sn-Glycerol 1-phosphate + NAD+ <=> Glycerone phosphate + NADH + H+ (R05679, EC 1.1.1.261). Catalysed by glycerol-1-phosphate dehydrogenase [NAD(P)+]: H7H31_30055.
Glycerone phosphate <=> sn-Glycerol 1-phosphate. sn-Glycerol 1-phosphate + NADP+ <=> Glycerone phosphate + NADPH + H+ (R05680, EC 1.1.1.261). Catalysed by glycerol-1-phosphate dehydrogenase [NAD(P)+]: H7H31_30055.
Pyruvate <=> Phosphoenolpyruvate. ATP + Pyruvate <=> ADP + Phosphoenolpyruvate (R00200, EC 2.7.1.40). Catalysed by pyruvate kinase: pyk (H7H31_08920), pyk (H7H31_27550).
Pyruvate <=> Acetyl-CoA. Pyruvate + CoA + NAD+ <=> Acetyl-CoA + CO2 + NADH + H+ (R00209, EC 1.2.1.104). Catalysed by pyruvate dehydrogenase E1 component: aceE (H7H31_25605), aceE (H7H31_26600); dihydrolipoyl dehydrogenase: H7H31_06345, lpdA.
Pyruvate <=> Acetyl-CoA. 2 Reduced ferredoxin + Acetyl-CoA + CO2 + 2 H+ <=> 2 Oxidized ferredoxin + Pyruvate + CoA (R01196, EC 1.2.7.11). Catalysed by 2-oxoglutarate/2-oxoacid ferredoxin oxidoreductase subunit alpha: H7H31_09610, H7H31_13465; 2-oxoglutarate/2-oxoacid ferredoxin oxidoreductase subunit beta: H7H31_09605, H7H31_13470.
Oxaloacetate <=> Phosphoenolpyruvate. GTP + Oxaloacetate <=> GDP + Phosphoenolpyruvate + CO2 (R00431, EC 4.1.1.32). Catalysed by phosphoenolpyruvate carboxykinase (GTP): H7H31_11715.
Oxaloacetate <=> Phosphoenolpyruvate. ITP + Oxaloacetate <=> IDP + Phosphoenolpyruvate + CO2 (R00726, EC 4.1.1.32). Catalysed by phosphoenolpyruvate carboxykinase (GTP): H7H31_11715.
4-Coumarate <=> 4-Hydroxystyrene. 4-Coumarate <=> 4-Hydroxystyrene + CO2 (R02952, EC 4.1.1.102). Catalysed by flavin prenyltransferase: H7H31_13760.
3,4-Dihydroxy-L-phenylalanine <=> Dopamine. 3,4-Dihydroxy-L-phenylalanine <=> Dopamine + CO2 (R02080, EC 4.1.1.28). Catalysed by aromatic-L-amino-acid/L-tryptophan decarboxylase: H7H31_00060, H7H31_25475.
Dopamine <=> 3,4-Dihydroxyphenylacetaldehyde. Dopamine + H2O + Oxygen <=> 3,4-Dihydroxyphenylacetaldehyde + Ammonia + Hydrogen peroxide (R04300, EC 1.4.3.21). Catalysed by primary-amine oxidase: H7H31_05140.
3-(4-Hydroxyphenyl)pyruvate <=> (S)-4-Hydroxymandelate. 3-(4-Hydroxyphenyl)pyruvate + Oxygen <=> (S)-4-Hydroxymandelate + CO2 (R06632, EC 1.13.11.46). Catalysed by 4-hydroxymandelate synthase: hppD (H7H31_03515).
(S)-4-Hydroxymandelate <=> 4-Hydroxyphenylglyoxylate. (S)-4-Hydroxymandelate + Oxygen <=> 4-Hydroxyphenylglyoxylate + Hydrogen peroxide (R06633, EC 1.1.3.46). Catalysed by 4-hydroxymandelate oxidase: H7H31_03485.
4-Hydroxyphenylglyoxylate <=> L-4-Hydroxyphenylglycine. 4-Hydroxyphenylglyoxylate + L-Tyrosine <=> L-4-Hydroxyphenylglycine + 3-(4-Hydroxyphenyl)pyruvate (R06626, EC 2.6.1.103). Catalysed by (S)-3,5-dihydroxyphenylglycine transaminase: H7H31_03470.
L-Tyrosine <=> 3-(4-Hydroxyphenyl)pyruvate. L-Tyrosine + 2-Oxoglutarate <=> 3-(4-Hydroxyphenyl)pyruvate + L-Glutamate (R00734, EC 2.6.1.1, 2.6.1.9). Catalysed by aspartate aminotransferase: H7H31_13290; histidinol-phosphate aminotransferase: hisC, H7H31_27230, H7H31_27995.
L-Tyrosine <=> Tyramine. L-Tyrosine <=> Tyramine + CO2 (R00736, EC 4.1.1.28). Catalysed by aromatic-L-amino-acid/L-tryptophan decarboxylase: H7H31_00060, H7H31_25475.
all-trans-Neurosporene <=> beta-Zeacarotene (R04801, EC 5.5.1.19). Catalysed by lycopene beta-cyclase: H7H31_01635.
Isopentenyl diphosphate + Geranyl diphosphate <=> 2-cis,6-trans-Farnesyl diphosphate. Geranyl diphosphate + Isopentenyl diphosphate <=> 2-cis,6-trans-Farnesyl diphosphate + Diphosphate (R08528, EC 2.5.1.68). Catalysed by short-chain Z-isoprenyl diphosphate synthase: H7H31_11445.
Dimethylallyl diphosphate <=> tRNA containing 6-isopentenyladenosine. Dimethylallyl diphosphate + tRNA adenine <=> Diphosphate + tRNA containing 6-isopentenyladenosine (R01122, EC 2.5.1.75). Catalysed by tRNA dimethylallyltransferase: miaA (H7H31_07310).
Dimethylallyl diphosphate <=> 1-Hydroxy-2-methyl-2-butenyl 4-diphosphate. Dimethylallyl diphosphate + 2 Oxidized ferredoxin + H2O <=> 1-Hydroxy-2-methyl-2-butenyl 4-diphosphate + 2 Reduced ferredoxin + 2 H+ (R08210, EC 1.17.7.4). Catalysed by 4-hydroxy-3-methylbut-2-en-1-yl diphosphate reductase: H7H31_11130, H7H31_11295.
Chorismate <=> 3-[(1-Carboxyvinyl)oxy]benzoate. Chorismate <=> 3-[(1-Carboxyvinyl)oxy]benzoate + H2O (R10666, EC 4.2.1.151). Catalysed by chorismate dehydratase: H7H31_13710.
3-[(1-Carboxyvinyl)oxy]benzoate <=> 6-Amino-6-deoxyfutalosine. S-Adenosyl-L-methionine + 3-[(1-Carboxyvinyl)oxy]benzoate + H2O <=> 6-Amino-6-deoxyfutalosine + L-Methionine + HCO3- (R10667, EC 2.5.1.120). Catalysed by aminodeoxyfutalosine synthase: mqnE (H7H31_13750).
Dehypoxanthine futalosine <=> Cyclic dehypoxanthine futalosine. Dehypoxanthine futalosine + S-Adenosyl-L-methionine <=> Cyclic dehypoxanthine futalosine + 5'-Deoxyadenosine + L-Methionine (R08588, EC 1.21.98.1). Catalysed by cyclic dehypoxanthinyl futalosine synthase: mqnC (H7H31_13700).
Cyclic dehypoxanthine futalosine <=> 1,4-Dihydroxy-6-naphthoate. Cyclic dehypoxanthine futalosine <=> 1,4-Dihydroxy-6-naphthoate + Glycerone (R08589, EC 4.1.99.29). Catalysed by 5,8-dihydroxy-2-naphthoate synthase: H7H31_20180.
Menaquinone <=> Menaquinol. Menaquinone + H+ + NADH <=> Menaquinol + NAD+ (R02964, EC 1.6.5.2). Catalysed by NAD(P)H dehydrogenase (quinone): wrbA (H7H31_18505), H7H31_30630; NAD(P)H dehydrogenase (quinone): H7H31_13480, H7H31_18785.
6-Amino-6-deoxyfutalosine <=> Futalosine. 6-Amino-6-deoxyfutalosine + H2O <=> Futalosine + Ammonia (R10695, EC 3.5.4.40). Catalysed by aminodeoxyfutalosine deaminase: H7H31_07770.
Futalosine <=> Dehypoxanthine futalosine. Futalosine + H2O <=> Dehypoxanthine futalosine + Hypoxanthine (R08587, EC 3.2.2.26). Catalysed by futalosine hydrolase: mqnB (H7H31_20185).
(2S,3S)-2,3-Dihydro-2,3-dihydroxybenzoate <=> 2,3-Dihydroxybenzoate. (2S,3S)-2,3-Dihydro-2,3-dihydroxybenzoate + NAD+ <=> 2,3-Dihydroxybenzoate + NADH + H+ (R01505, EC 1.3.1.28). Catalysed by 2,3-dihydro-2,3-dihydroxybenzoate dehydrogenase: H7H31_28735.
2,3-Dihydroxybenzoate <=> Enterochelin. 6 ATP + 3 2,3-Dihydroxybenzoate + 3 L-Serine <=> Enterochelin + 6 AMP + 6 Diphosphate (R07644, EC 6.3.2.14). Catalysed by 2,3-dihydroxybenzoate---[aryl-carrier protein] ligase: H7H31_28745; L-serine---[L-seryl-carrier protein] ligase: H7H31_28760.
Phylloquinol <=> Phylloquinone. Phylloquinone + NADH + H+ <=> Phylloquinol + NAD+ (R03816, EC 1.6.5.2). Catalysed by NAD(P)H dehydrogenase (quinone): wrbA, H7H31_30630; NAD(P)H dehydrogenase (quinone): H7H31_13480, H7H31_18785.
L-Valine <=> 3-Methyl-2-oxobutanoic acid. L-Valine + Pyruvate <=> 3-Methyl-2-oxobutanoic acid + L-Alanine (R01215, EC 2.6.1.66). Catalysed by alanine-synthesizing transaminase: H7H31_02940, H7H31_11690.
L-Valine <=> 3-Methyl-2-oxobutanoic acid. L-Valine + H2O + NAD+ <=> 3-Methyl-2-oxobutanoic acid + Ammonia + NADH + H+ (R01434, EC 1.4.1.23). Catalysed by valine dehydrogenase (NAD+): H7H31_14555.
2-Oxoglutarate <=> Succinyl-CoA. 2 Reduced ferredoxin + Succinyl-CoA + CO2 + 2 H+ <=> 2 Oxidized ferredoxin + 2-Oxoglutarate + CoA (R01197, EC 1.2.7.11, 1.2.7.3). Catalysed by 2-oxoglutarate/2-oxoacid ferredoxin oxidoreductase subunit alpha: H7H31_09610, H7H31_13465; 2-oxoglutarate/2-oxoacid ferredoxin oxidoreductase subunit beta: H7H31_09605, H7H31_13470.
2-Oxoglutarate <=> Succinyl-CoA. 2-Oxoglutarate + CoA + NAD+ <=> Succinyl-CoA + CO2 + NADH + H+ (R08549, EC 1.2.1.105). Catalysed by dihydrolipoyl dehydrogenase: H7H31_06345, lpdA; multifunctional 2-oxoglutarate metabolism enzyme: H7H31_09910.
L-Glutamate <=> 2-Oxoglutarate. 2 L-Glutamate + NADP+ <=> L-Glutamine + 2-Oxoglutarate + NADPH + H+ (R00114, EC 1.4.1.13). Catalysed by glutamate synthase (NADPH) large chain: gltB (H7H31_27370); glutamate synthase (NADPH) small chain: H7H31_27375.
L-Glutamate <=> L-Glutamyl 5-phosphate. ATP + L-Glutamate <=> ADP + L-Glutamyl 5-phosphate (R00239, EC 2.7.2.11). Catalysed by glutamate 5-kinase: H7H31_24525.
L-Glutamate <=> N-Acetyl-L-glutamate. Acetyl-CoA + L-Glutamate <=> CoA + N-Acetyl-L-glutamate (R00259, EC 2.3.1.1). Catalysed by amino-acid N-acetyltransferase: H7H31_18730; glutamate N-acetyltransferase / amino-acid N-acetyltransferase: argJ (H7H31_00475), argJ (H7H31_04500); N-acetylglutamate synthase: H7H31_10785.
N-Acetyl-L-glutamate <=> N-Acetyl-L-glutamate 5-phosphate. ATP + N-Acetyl-L-glutamate <=> ADP + N-Acetyl-L-glutamate 5-phosphate (R02649, EC 2.7.2.8). Catalysed by acetylglutamate kinase: argB (H7H31_04495).
L-Glutamate + L-Aspartate 4-semialdehyde <=> 2-Oxoglutarate + L-2,4-Diaminobutanoate (R06977, EC 2.6.1.76). Catalysed by diaminobutyrate-2-oxoglutarate transaminase: ectB (H7H31_25405), ectB (H7H31_27975).
Links L-2,4-Diaminobutanoate and 1,3-Diaminopropane. L-2,4-Diaminobutanoate <=> 1,3-Diaminopropane + CO2 (R07650, EC 4.1.1.86). Catalysed by L-2,4-diaminobutyrate decarboxylase: H7H31_27530.
Uroporphyrinogen I <=> Coproporphyrinogen I. Uroporphyrinogen I <=> Coproporphyrinogen I + 4 CO2 (R04972, EC 4.1.1.37). Catalysed by uroporphyrinogen decarboxylase: hemE.
Coproporphyrinogen III <=> Coproporphyrin III. Coproporphyrinogen III + 3 Oxygen <=> Coproporphyrin III + 3 Hydrogen peroxide (R04178, EC 1.3.3.15). Catalysed by protoporphyrinogen/coproporphyrinogen III oxidase: hemG, H7H31_09690, H7H31_33040.
Protoporphyrin <=> Magnesium protoporphyrin. ATP + Protoporphyrin + Magnesium cation + H2O <=> ADP + Orthophosphate + Magnesium protoporphyrin + 2 H+ (R03877, EC 6.6.1.1). Catalysed by magnesium chelatase subunit D: H7H31_28020.
Heme <=> Heme O. Heme + H2O + trans,trans-Farnesyl diphosphate <=> Heme O + Diphosphate (R07411, EC 2.5.1.141). Catalysed by heme o synthase: H7H31_11135, H7H31_27815.
Heme O <=> Heme A. Heme O + H2O + 2 Acceptor <=> Heme A + 2 Reduced acceptor (R07412, EC 1.17.99.9). Catalysed by heme a synthase: H7H31_27830.
Heme <=> Biliverdin. Heme + 6 Reduced ferredoxin + 3 Oxygen + 6 H+ <=> Biliverdin + Fe2+ + CO + 6 Oxidized ferredoxin + 3 H2O (R11579, EC 1.14.15.20). Catalysed by heme oxygenase (biliverdin-producing, ferredoxin): H7H31_26125.
3-Phospho-D-glycerate <=> 3-Phospho-D-glyceroyl phosphate. ATP + 3-Phospho-D-glycerate <=> ADP + 3-Phospho-D-glyceroyl phosphate (R01512, EC 2.7.2.3). Catalysed by phosphoglycerate kinase: H7H31_27765.
3-Phospho-D-glycerate <=> 3-Phosphonooxypyruvate. 3-Phospho-D-glycerate + NAD+ <=> 3-Phosphonooxypyruvate + NADH + H+ (R01513, EC 1.1.1.95). Catalysed by D-3-phosphoglycerate dehydrogenase / 2-oxoglutarate reductase: H7H31_08310.
L-Serine <=> Pyruvate. L-Serine <=> Pyruvate + Ammonia (R00220, EC 4.3.1.17, 4.3.1.19). Catalysed by L-serine dehydratase: H7H31_08555; threonine dehydratase: H7H31_11795, H7H31_24915.
L-Serine <=> O-Phospho-L-serine. O-Phospho-L-serine + H2O <=> L-Serine + Orthophosphate (R00582, EC 3.1.3.3). Catalysed by phosphoserine phosphatase: H7H31_16525, serB (H7H31_28235).
O-Phospho-L-serine <=> 3-Phosphonooxypyruvate. O-Phospho-L-serine + 2-Oxoglutarate <=> 3-Phosphonooxypyruvate + L-Glutamate (R04173, EC 2.6.1.52). Catalysed by phosphoserine aminotransferase: H7H31_20300.
L-Serine <=> L-Cysteine. L-Serine + Hydrogen sulfide <=> L-Cysteine + H2O (R00891, EC 4.2.1.22). Catalysed by cystathionine beta-synthase: H7H31_00835, H7H31_22010.
L-Serine <=> L-Cystathionine. L-Serine + L-Homocysteine <=> L-Cystathionine + H2O (R01290, EC 4.2.1.22). Catalysed by cystathionine beta-synthase: H7H31_00835, H7H31_22010.
L-Cystathionine <=> L-Cysteine. L-Cystathionine + H2O <=> L-Cysteine + Ammonia + 2-Oxobutanoate (R01001, EC 4.4.1.1). Catalysed by cystathionine gamma-lyase: H7H31_16550.
L-Homocysteine <=> L-Methionine. 5-Methyltetrahydrofolate + L-Homocysteine <=> Tetrahydrofolate + L-Methionine (R00946, EC 2.1.1.13). Catalysed by 5-methyltetrahydrofolate--homocysteine methyltransferase: metH (H7H31_04935).
2-(2'-Methylthio)ethylmalic acid <=> 3-(2'-Methylthio)ethylmalic acid (R08620, EC 4.2.1.170). Catalysed by 3-isopropylmalate/(R)-2-methylmalate dehydratase large subunit: leuC.
2-Oxo-5-methylthiopentanoic acid <=> Homomethionine. 2-Oxo-5-methylthiopentanoic acid + L-Amino acid <=> Homomethionine + 2-Oxo acid (R08622, EC 2.6.1.-). Catalysed by branched-chain amino acid aminotransferase: H7H31_04245, H7H31_04465, H7H31_08260.
L-Homocysteine <=> L-Methionine. 5-Methyltetrahydropteroyltri-L-glutamate + L-Homocysteine <=> Tetrahydropteroyltri-L-glutamate + L-Methionine (R04405, EC 2.1.1.14). Catalysed by 5-methyltetrahydropteroyltriglutamate--homocysteine methyltransferase: metE (H7H31_29180).
L-Homocysteine <=> L-Methionine. S-Methyl-L-methionine + L-Homocysteine <=> 2 L-Methionine (R11063, EC 2.1.1.10). Catalysed by homocysteine S-methyltransferase: mmuM (H7H31_06680).
D-Glycerate <=> 2-Phospho-D-glycerate. D-Glycerate + ATP <=> 2-Phospho-D-glycerate + ADP (R08572, EC 2.7.1.165). Catalysed by glycerate 2-kinase: H7H31_05475.
2-Phospho-D-glycerate <=> Phosphoenolpyruvate. 2-Phospho-D-glycerate <=> Phosphoenolpyruvate + H2O (R00658, EC 4.2.1.11). Catalysed by enolase 1/2/3: eno (H7H31_21860), eno (H7H31_22015).
2-Phospho-D-glycerate <=> 3-Phospho-D-glycerate (R01518, EC 5.4.2.11). Catalysed by 2,3-bisphosphoglycerate-dependent phosphoglycerate mutase: H7H31_19605; 2,3-bisphosphoglycerate-dependent phosphoglycerate mutase: H7H31_13520.
Ammonia <=> L-Glutamine. L-Glutamine + H2O <=> L-Glutamate + Ammonia (R00256, EC 3.5.1.2, 6.3.5.5). Catalysed by glutaminase: H7H31_10140; carbamoyl-phosphate synthase large subunit: carB; carbamoyl-phosphate synthase small subunit: carA; phosphoribosylformylglycinamidine synthase subunit PurQ / glutaminase: purQ (H7H31_14680).
L-Proline <=> (S)-1-Pyrroline-5-carboxylate. L-Proline + NAD+ <=> (S)-1-Pyrroline-5-carboxylate + NADH + H+ (R01248, EC 1.5.1.2). Catalysed by pyrroline-5-carboxylate reductase: proC (H7H31_18970), H7H31_32480.
L-Proline <=> (S)-1-Pyrroline-5-carboxylate. L-Proline + NADP+ <=> (S)-1-Pyrroline-5-carboxylate + NADPH + H+ (R01251, EC 1.5.1.2). Catalysed by pyrroline-5-carboxylate reductase: proC, H7H31_32480.
L-Proline <=> (S)-1-Pyrroline-5-carboxylate. L-Proline + Quinone <=> (S)-1-Pyrroline-5-carboxylate + Hydroquinone (R01253, EC 1.5.5.2). Catalysed by proline dehydrogenase: H7H31_08280.
ATP + Glycerol <=> ADP + sn-Glycerol 3-phosphate (R00847, EC 2.7.1.30). Catalysed by glycerol kinase: glpK (H7H31_04950).
Links sn-Glycerol 3-phosphate and Glycerol. sn-Glycerol 3-phosphate + H2O <=> Glycerol + Orthophosphate (R00841, EC 3.1.3.21). Catalysed by glycerol-1-phosphatase: H7H31_28365.
Links D-Glyceraldehyde and D-Glycerate. D-Glyceraldehyde + NAD+ + H2O <=> D-Glycerate + NADH + H+ (R01752, EC 1.2.1.3). Catalysed by aldehyde dehydrogenase (NAD+): H7H31_05245, H7H31_18475, H7H31_21690.
CDP-diacylglycerol <=> Phosphatidylserine. CDP-diacylglycerol + L-Serine <=> CMP + Phosphatidylserine (R01800, EC 2.7.8.8). Catalysed by CDP-diacylglycerol---serine O-phosphatidyltransferase: pssA (H7H31_05470).
Phosphatidylserine <=> Phosphatidylethanolamine. Phosphatidylserine <=> Phosphatidylethanolamine + CO2 (R02055, EC 4.1.1.65). Catalysed by phosphatidylserine decarboxylase: H7H31_05465.
Phosphatidate <=> CDP-diacylglycerol. CTP + Phosphatidate <=> Diphosphate + CDP-diacylglycerol (R01799, EC 2.7.7.41). Catalysed by phosphatidate cytidylyltransferase: H7H31_07825.
Phosphatidate <=> 1-Acyl-sn-glycerol 3-phosphate. Phosphatidate + CoA <=> 1-Acyl-sn-glycerol 3-phosphate + Acyl-CoA (R02241, EC 2.3.1.51). Catalysed by 1-acyl-sn-glycerol-3-phosphate acyltransferase: H7H31_04380, H7H31_26890, H7H31_28520, H7H31_31740.
Phosphatidylcholine <=> 1,2-Diacyl-sn-glycerol. Phosphatidylcholine + H2O <=> 1,2-Diacyl-sn-glycerol + Choline phosphate (R01312, EC 3.1.4.3). Catalysed by phospholipase C: H7H31_08375.
1,2-Diacyl-sn-glycerol <=> Phosphatidate. ATP + 1,2-Diacyl-sn-glycerol <=> ADP + Phosphatidate (R02240, EC 2.7.1.107). Catalysed by diacylglycerol kinase (ATP): H7H31_04805.
Links Triacylglycerol and 1,2-Diacyl-sn-glycerol. Triacylglycerol + CoA <=> 1,2-Diacyl-sn-glycerol + Acyl-CoA (R02251, EC 2.3.1.20). Catalysed by wax synthase / diacylglycerol O-acyltransferase: H7H31_15545.
Phosphatidylethanolamine <=> 1,2-Diacyl-sn-glycerol. Phosphatidylethanolamine + H2O <=> 1,2-Diacyl-sn-glycerol + Ethanolamine phosphate (R02052, EC 3.1.4.3). Catalysed by phospholipase C: H7H31_08375.
ADP <=> ATP. ATP + NDP <=> ADP + Nucleoside triphosphate (R00331, EC 2.7.4.6). Catalysed by nucleoside-diphosphate kinase: ndk (H7H31_24435).
L-Ornithine <=> L-Glutamate 5-semialdehyde. L-Ornithine + 2-Oxoglutarate <=> L-Glutamate 5-semialdehyde + L-Glutamate (R00667, EC 2.6.1.13). Catalysed by ornithine--oxo-acid transaminase: rocD (H7H31_21105), H7H31_30120.

The pathway described above: Biosynthesis of secondary metabolites - Streptomyces buecherae
KEGG pathway sby01110
